Nitrogen cycle - Stutzerimonas stutzeri ATCC 17588 = LMG 11199
KEGG pathway psz01310
Organism: Stutzerimonas stutzeri ATCC 17588 = LMG 11199 (Prokaryotes > Bacteria > other Gammaproteobacteria > Stutzerimonas)
Derived from the reference map by orthology, which does not show that the pathway is active here.
Class: Pathway map

This map is essentially the same as map00910 Nitrogen metabolism, but an emphasis here is how chemical compounds are transformed as a biogeochemical cycle and how different microorganisms are involved in specific transformation processes represented by KEGG module M numbers. They include: nitrogen fixation of converting atmospheric nitrogen to ammonia by diazotrophs, such as Rhizobium and Klebsiella, nitrification or oxidation of ammonia to nitrite and nitrate by denitrifying bacteria, such as Nitrosospira, denitrification or reduction of nitrate ultimately to molecular nitrogen by denitrifying bacteria, such as Pseudomonas, dissimilatory nitrate reduction from nitrate to ammonia by many bacteria including Enterobacteria, and annamox or anaerobic ammonium oxidation for conversion of nitrite and ammonium ion directly to molecular nitrogen by certain Planctomycetota. In the nitrogen cycle, eukaryotes are involved only in the energy-consuming assimilatory nitrate reduction. More details of organism groups responsible for each transformation step can be viewed from Taxonomy mapping.

## Denitrification, nitrate => nitrogen (module M00529, complete in this genome)
1) Nitrate => Nitrite. Nitrite + Acceptor + H2O <=> Nitrate + Reduced acceptor (R00798, EC 1.7.99.-). Catalysed by nitrate reductase / nitrite oxidoreductase, alpha subunit: narG (PSTAB_0789); nitrate reductase / nitrite oxidoreductase, beta subunit: narH (PSTAB_0790); assimilatory nitrate reductase catalytic subunit: PSTAB_2308; nitrate reductase gamma subunit: narI (PSTAB_0792); nitrate reductase (cytochrome): napA (PSTAB_1259); nitrate reductase (cytochrome), electron transfer subunit: napB (PSTAB_1258).
  Alternative to step 1: Nitrate => Nitrite. 2 Ferrocytochrome + Nitrate <=> 2 Ferricytochrome + Nitrite + H2O (R03071, EC 1.9.6.1). Catalysed by nitrate reductase (cytochrome): napA.
2) Nitrite => Nitric oxide. Nitric oxide + H2O + Ferricytochrome c <=> Nitrite + Ferrocytochrome c + H+ (R00783, EC 1.7.2.1). Catalysed by nitrite reductase (NO-forming) / hydroxylamine reductase: nirS (PSTAB_3504). Alternatively: Nitric oxide + H2O + Oxidized azurin <=> Nitrite + Reduced azurin + H+ (R00785, EC 1.7.2.1). Catalysed by nitrite reductase (NO-forming) / hydroxylamine reductase: nirS.
3) Nitric oxide => Nitrous oxide. 2 Nitric oxide + 2 Ferrocytochrome c + 2 H+ <=> Nitrous oxide + 2 Ferricytochrome c + H2O (R00294, EC 1.7.2.5). Catalysed by nitric oxide reductase subunit C: PSTAB_0845, norC (PSTAB_3496); nitric oxide reductase subunit B: PSTAB_0844, norB (PSTAB_3495).
4) Nitrous oxide => Nitrogen. Nitrogen + 2 Ferricytochrome c + H2O <=> Nitrous oxide + 2 Ferrocytochrome c + 2 H+ (R02804, EC 1.7.2.4). Catalysed by nitrous-oxide reductase: nosZ (PSTAB_3522).

## Dissimilatory nitrate reduction, nitrate => ammonia (module M00530, complete in this genome)
1) Nitrate => Nitrite. Reaction R00798 (narG, narH, PSTAB_2308, narI, napA, napB), as in step 1 of module M00529. Alternatively: Nitrate + Hydroquinone <=> Nitrite + Quinone + H2O (R09497, EC 1.7.5.1). Catalysed by nitrate reductase / nitrite oxidoreductase, alpha subunit: narG; nitrate reductase / nitrite oxidoreductase, beta subunit: narH; nitrate reductase gamma subunit: narI. Alternatively: Reaction R03071 (napA), as in the alternative to step 1 of module M00529.
2) Nitrite => Ammonia. Ammonia + 3 NAD+ + 2 H2O <=> Nitrite + 3 NADH + 3 H+ (R00787, EC 1.7.1.15, 1.7.1.4). Catalysed by nitrite reductase (NADH) large subunit: PSTAB_1851; nitrite reductase (NADH) small subunit: PSTAB_1850; nitrite reductase [NAD(P)H] small subunit: PSTAB_2307; nitrite reductase [NAD(P)H] large subunit: PSTAB_2306.

## Modules complete in this genome
  Denitrification, nitrate => nitrogen (M00529)
  Assimilatory nitrate reduction, nitrate => ammonia (M00531)
  Dissimilatory nitrate reduction, nitrate => ammonia (M00530)
